blankName (saracardoso/Metabolic_Models): Pentose phosphate pathway
Organism: Homo sapiens
29 reactions and 29 genes.

reaction | equation | compartment | EC | gene rule | PMID
MAR04351 | ribose-5-phosphate ⇌ ribulose-5-phosphate | endoplasmic reticulum | 5.3.1.6 | RPIA | 14690456, 14988808, 15234337, 2843500
MAR04354 | ribose-1-phosphate ⇌ ribose-5-phosphate | cytosol | 5.4.2.2, 5.4.2.7 | PGM1 or PGM2 | 14953458, 3023765, 5769188, 8050998
MAR04052 | ATP + ribose-5-phosphate → AMP + H+ + PRPP | cytosol | 2.7.6.1 | PRPS2 or PRPS1 or PRPS1L1 | 11101685, 7572345
MAR04350 | ADP + H+ + ribose-5-phosphate ⇌ ATP + ribose | cytosol | 2.7.1.15 | BABAM2 or RBKS | 13295274, 17618002
MAR04841 | H+ + NADH + ribose ⇌ NAD+ + ribitol | cytosol | 1.2.1.5 | ALDH3B1 or ALDH3A1 or ALDH3B2 or ALDH1A3 | 15234337
MAR04352 | ribose-5-phosphate ⇌ ribulose-5-phosphate | cytosol | 5.3.1.6 | RPIA | 14690456, 14988808, 15234337, 2843500
MAR08992: Ribulose 5-Phosphate 3-Epimerase | 2 ribulose-5-phosphate ⇌ 2 D-xylulose-5-phosphate | cytosol | 5.1.3.1 | RPE | 4382012, 13575411
MAR04404 | D-xylulose-5-phosphate + erythrose-4-phosphate ⇌ fructose-6-phosphate + GAP | cytosol | 2.2.1.1 | TKTL1 or TKTL2 or TKT | 234468, 2495942, 2843500, 3089282, 5141430, 7115375, 7154948, 9924800
MAR04565 | GAP + sedoheptulose-7-phosphate ⇌ erythrose-4-phosphate + fructose-6-phosphate | cytosol | 2.2.1.2 | TALDO1 | 8549825
MAR04398 | 2-deoxy-D-ribose-5-phosphate ⇌ acetaldehyde + GAP | cytosol | 4.1.2.4 | DERA | 4989681, 9226884
MAR04501 | D-xylulose-5-phosphate + ribose-5-phosphate ⇌ GAP + sedoheptulose-7-phosphate | cytosol | 2.2.1.1 | TKTL1 or TKTL2 or TKT | 13385248, 2495942
MAR04568 | H+ + sedoheptulose-1,7-bisphosphate + UDP ⇌ sedoheptulose-7-phosphate + UTP | cytosol | 2.7.1.11 | PFKP or PFKL or PFKM | 11945275
MAR04477 | D-xylulose-5-phosphate → ribulose-5-phosphate | cytosol | 5.1.3.1 | RPE or RPEL1 | 15234337, 234468, 2843500 Closed in the default model.
MAR04567 | ADP + H+ + sedoheptulose-1,7-bisphosphate → ATP + sedoheptulose-7-phosphate | cytosol | 2.7.1.11 | PFKP or PFKL or PFKM | 4084320, 4272358 Closed in the default model.
MAR04710 | 2-deoxy-D-ribose-1-phosphate → 2-deoxy-D-ribose-5-phosphate | cytosol | 5.4.2.7 | PGM2 or ST20 | 3023765 Closed in the default model.
MAR08074 | ATP + deoxyribose → 2-deoxy-D-ribose-5-phosphate + ADP + H+ | cytosol | 2.7.1.15 | BABAM2 or RBKS | -
MAR09992: L-Arabinitol 4-Dehydrogenase | NAD+ + D-Arabitol ⇌ H+ + L-xylulose + NADH | cytosol | 3.1.1.4 | - | 16435225
MAR11413: Hydrolysis of Glycylphenylalanine | H2O + Glycyl-Phenylalanine → glycine + phenylalanine | cytosol | - | - | - Closed in the default model.
MAR04304 | glucose-6-phosphate + NADP+ → glucono-1,5-lactone-6-phosphate + H+ + NADPH | endoplasmic reticulum | 1.1.1.49 | G6PD | 15774558, 16756494, 2753047, 4169027
MAR04623 | glucono-1,5-lactone-6-phosphate + H2O → 6-phospho-D-gluconate + H+ | endoplasmic reticulum | 3.1.1.31 | H6PD or PGLS | 3858849, 3932573, 6852020, 971315
MAR04473 | 6-phospho-D-gluconate + NADP+ → CO2 + NADPH + ribulose-5-phosphate | endoplasmic reticulum | 1.1.1.44 | PGD | 12398160, 1504088, 15558954, 16756494, 2753047, 3943305, 6212636, 7194116, 7225115, 7623792
MAR08653 | glucono-1,5-lactone-6-phosphate + H+ + NADH ⇌ glucose-6-phosphate + NAD+ | endoplasmic reticulum | 3.1.1.31 | H6PD or PGLS | -
MAR04306 | glucono-1,5-lactone-6-phosphate + H+ + NADPH ⇌ glucose-6-phosphate + NADP+ | cytosol | 1.1.1.49 | G6PD | 15774558, 16756494, 2753047, 4169027
MAR08971: Glucose 6-Phosphate Dehydrogenase | 3 glucose-6-phosphate + 3 NADP+ → 3 glucono-1,5-lactone-6-phosphate + 3 H+ + 3 NADPH | cytosol | - | G6PD | 4382012, 13575411
MAR04625 | glucono-1,5-lactone-6-phosphate + H2O → 6-phospho-D-gluconate + H+ | cytosol | 3.1.1.31 | H6PD or PGLS | 3858849, 3932573, 6852020, 971315
MAR04474 | 6-phospho-D-gluconate + NADP+ → CO2 + NADPH + ribulose-5-phosphate | cytosol | 1.1.1.44 | PGD | 12398160, 1504088, 15558954, 16756494, 2753047, 3943305, 6212636, 7194116, 7225115, 7623792
MAR04476 | 6-phospho-D-gluconate + ADP + H+ ⇌ ATP + D-gluconic acid | cytosol | 2.3.1.57 | SAT1 or SAT2 | 10978316
MAR08973: Phosphogluconate Dehydrogenase | 3 6-phospho-D-gluconate + 3 NADP+ → 3 CO2 + 3 NADPH + 3 ribulose-5-phosphate | cytosol | 1.1.1.44 | PGD | 4382012, 13575411
MAR08985: 6-Phosphogluconolactonase | 3 glucono-1,5-lactone-6-phosphate + 3 H2O → 3 6-phospho-D-gluconate + 3 H+ | cytosol | 3.1.1.31 | PGLS | 4382012, 13575411